Methane metabolism - Pseudomonas ogarae F113
KEGG pathway pfe00680
Organism: Pseudomonas ogarae F113 (Prokaryotes > Bacteria > other Gammaproteobacteria > Pseudomonas)
Derived from the reference map by orthology, which does not show that the pathway is active here.
Class: Metabolism > Energy metabolism

[Formaldehyde assimilation, serine pathway (module M00346, partly present)]
1) Glycine => L-Serine. 5,10-Methylenetetrahydrofolate + Glycine + H2O <=> Tetrahydrofolate + L-Serine (R00945, EC 2.1.2.1). Catalysed by glycine hydroxymethyltransferase: PSF113_4857, glyA3 (PSF113_5065), glyA1 (PSF113_5435).
2) L-Serine => Hydroxypyruvate. Reaction R00588. No gene is listed for this step.
3) Hydroxypyruvate => D-Glycerate. D-Glycerate + NAD+ <=> Hydroxypyruvate + NADH + H+ (R01388, EC 1.1.1.29). Catalysed by glycerate dehydrogenase: PSF113_0962.
4) D-Glycerate => 2-Phospho-D-glycerate. D-Glycerate + ATP <=> 2-Phospho-D-glycerate + ADP (R08572, EC 2.7.1.165). Catalysed by glycerate 2-kinase: PSF113_4258.
5) 2-Phospho-D-glycerate <=> Phosphoenolpyruvate. 2-Phospho-D-glycerate <=> Phosphoenolpyruvate + H2O (R00658, EC 4.2.1.11). Catalysed by enolase 1/2/3: eno (PSF113_1153).
6) Phosphoenolpyruvate => Oxaloacetate. Orthophosphate + Oxaloacetate <=> H2O + Phosphoenolpyruvate + CO2 (R00345, EC 4.1.1.31). Catalysed by phosphoenolpyruvate carboxylase: PSF113_1101.
7) Oxaloacetate => (S)-Malate. Reaction R00342. No gene is listed for this step.
8) (S)-Malate => L-Malyl-CoA. Reaction R01256. No gene is listed for this step.
9) L-Malyl-CoA => Glyoxylate. Reaction R00473. No gene is listed for this step.
10) Glyoxylate => Glycine. Reaction R00588. No gene is listed for this step.

[Formaldehyde assimilation, xylulose monophosphate pathway (module M00344, partly present)]
1) Formaldehyde => Glycerone. Reaction R01440. No gene is listed for this step.
2) Glycerone => Glycerone phosphate. Reaction R01011. No gene is listed for this step.
3) Glycerone phosphate <=> D-Fructose 1,6-bisphosphate. D-Fructose 1,6-bisphosphate <=> Glycerone phosphate + D-Glyceraldehyde 3-phosphate (R01068, EC 4.1.2.13). Catalysed by fructose-bisphosphate aldolase, class II: fda (PSF113_5482).
4) D-Fructose 1,6-bisphosphate => D-Fructose 6-phosphate. D-Fructose 1,6-bisphosphate + H2O <=> D-Fructose 6-phosphate + Orthophosphate (R00762, EC 3.1.3.11). Catalysed by fructose-1,6-bisphosphatase I: fbp (PSF113_0372).

[Further reactions]
  L-Serine => 5,10-Methylenetetrahydromethanopterin. L-Serine + 5,6,7,8-Tetrahydromethanopterin <=> 5,10-Methylenetetrahydromethanopterin + Glycine + H2O (R09099, EC 2.1.2.1). Catalysed by glycine hydroxymethyltransferase: PSF113_4857, glyA3, glyA1.
  Formate => CO2. Formate + NAD+ <=> H+ + CO2 + NADH (R00519, EC 1.17.1.9). Catalysed by formate dehydrogenase major subunit: PSF113_3169; formate dehydrogenase iron-sulfur subunit: PSF113_3168; formate dehydrogenase subunit delta: PSF113_3170; formate dehydrogenase subunit gamma: PSF113_3167.
  Formaldehyde => Formate. Formaldehyde + NAD+ + H2O <=> Formate + NADH + H+ (R00604, EC 1.2.1.46). Catalysed by glutathione-independent formaldehyde dehydrogenase: fdhA (PSF113_5429).
  S-(Hydroxymethyl)glutathione => S-Formylglutathione. S-(Hydroxymethyl)glutathione + NAD+ <=> S-Formylglutathione + NADH + H+ (R06983, EC 1.1.1.284). Catalysed by S-(hydroxymethyl)glutathione dehydrogenase / alcohol dehydrogenase: PSF113_1157, adhC (PSF113_2110).
  S-Formylglutathione => Formate. S-Formylglutathione + H2O <=> Formate + Glutathione (R00527, EC 3.1.2.12). Catalysed by S-formylglutathione hydrolase: PSF113_1158.
  Methylamine => N-Methyl-L-glutamate. Methylamine + L-Glutamate <=> Ammonia + N-Methyl-L-glutamate (R01586, EC 2.1.1.21). Catalysed by methylamine---glutamate N-methyltransferase subunit A: glxB (PSF113_3533); methylamine---glutamate N-methyltransferase subunit B: glxC (PSF113_3534); methylamine---glutamate N-methyltransferase subunit C: PSF113_3535.
  Trimethylamine => Trimethylamine N-oxide. Trimethylamine + NADPH + H+ + Oxygen <=> Trimethylamine N-oxide + NADP+ + H2O (R05623, EC 1.14.13.148). Catalysed by trimethylamine monooxygenase: PSF113_3540.
  Trimethylamine N-oxide => Dimethylamine. Trimethylamine N-oxide <=> Dimethylamine + Formaldehyde (R02512, EC 4.1.2.32). Catalysed by trimethylamine-oxide aldolase: PSF113_3539.

[Modules complete in this genome]
  Serine biosynthesis, glycerate-3P => serine (M00020)
